E3R11 (sirno/niche_expansion_data): Purine and Pyrimidine Biosynthesis
Organism: an organism or community that the file does not name
25 reactions and 25 genes.
The model file names no subsystems; reactions are grouped by the subsystem or pathway that their identifiers have in BiGG, VMH, KEGG or MetaCyc, so a group may be only a fragment of its pathway.

1. Phosphoribosylaminoimidazole carboxylase (mutase rxn), EC 5.4.99.18
   5-amino-1-(5-phospho-D-ribosyl)imidazole-4-carboxylate ⇌ 5-phosphoribosyl-5-carboxyaminoimidazole  (cytosol)
   Genes: SEED_fig_6666666_304704_peg_1059

2. Aspartate carbamoyltransferase, EC 2.1.3.2
   L-Aspartate + Carbamoyl phosphate → N-Carbamoyl-L-aspartate + H+ + Phosphate  (cytosol)
   Genes: SEED_fig_6666666_304704_peg_1373 or (SEED_fig_6666666_304704_peg_1372 and SEED_fig_6666666_304704_peg_1373)

3. Dihydroorotase, EC 3.5.2.3
   (S)-Dihydroorotate + H2O ⇌ N-Carbamoyl-L-aspartate + H+  (cytosol)
   Genes: SEED_fig_6666666_304704_peg_2250

4. CTP synthase (glutamine), EC 6.3.4.2
   ATP + L-Glutamine + H2O + UTP → ADP + CTP + L-Glutamate + 2 H+ + Phosphate  (cytosol)
   Genes: SEED_fig_6666666_304704_peg_4446

5. Dihydoorotic acid dehydrogenase (quinone8)
   (S)-Dihydroorotate + Ubiquinone-8 → Orotate + Ubiquinol-8  (cytosol)
   Genes: SEED_fig_6666666_304704_peg_1664

6. Orotate phosphoribosyltransferase, EC 2.4.2.10
   Orotidine 5'-phosphate + Diphosphate ⇌ Orotate + 5-Phospho-alpha-D-ribose 1-diphosphate  (cytosol)
   Genes: SEED_fig_6666666_304704_peg_1919

7. Glutamine phosphoribosyldiphosphate amidotransferase, EC 2.4.2.14
   L-Glutamine + H2O + 5-Phospho-alpha-D-ribose 1-diphosphate → L-Glutamate + Diphosphate + 5-Phospho-beta-D-ribosylamine  (cytosol)
   Genes: SEED_fig_6666666_304704_peg_2637

8. Phosphoribosylglycinamide synthase, EC 6.3.4.13
   ATP + Glycine + 5-Phospho-beta-D-ribosylamine ⇌ ADP + N1-(5-Phospho-D-ribosyl)glycinamide + H+ + Phosphate  (cytosol)
   Genes: SEED_fig_6666666_304704_peg_1227

9. Phosphoribosylglycinamide formyltransferase, EC 2.1.2.2
   10-Formyltetrahydrofolate + N1-(5-Phospho-D-ribosyl)glycinamide ⇌ N2-Formyl-N1-(5-phospho-D-ribosyl)glycinamide + H+ + 5,6,7,8-Tetrahydrofolate  (cytosol)
   Genes: SEED_fig_6666666_304704_peg_235

10. Phosphoribosylformylglycinamidine synthase, EC 6.3.5.3
   ATP + N2-Formyl-N1-(5-phospho-D-ribosyl)glycinamide + L-Glutamine + H2O → ADP + 2-(Formamido)-N1-(5-phospho-D-ribosyl)acetamidine + L-Glutamate + H+ + Phosphate  (cytosol)
   Genes: SEED_fig_6666666_304704_peg_225

11. Phosphoribosylaminoimidazole synthase, EC 6.3.3.1
   ATP + 2-(Formamido)-N1-(5-phospho-D-ribosyl)acetamidine → ADP + 5-amino-1-(5-phospho-D-ribosyl)imidazole + 2 H+ + Phosphate  (cytosol)
   Genes: SEED_fig_6666666_304704_peg_236

12. Phosphoribosylaminoimidazole carboxylase, EC 6.3.4.18
   5-amino-1-(5-phospho-D-ribosyl)imidazole + ATP + Bicarbonate → 5-phosphoribosyl-5-carboxyaminoimidazole + ADP + H+ + Phosphate  (cytosol)
   Genes: SEED_fig_6666666_304704_peg_1060

13. Phosphoribosylaminoimidazolecarboxamide formyltransferase, EC 2.1.2.3
   10-Formyltetrahydrofolate + 5-Amino-1-(5-Phospho-D-ribosyl)imidazole-4-carboxamide ⇌ 5-Formamido-1-(5-phospho-D-ribosyl)imidazole-4-carboxamide + 5,6,7,8-Tetrahydrofolate  (cytosol)
   Genes: SEED_fig_6666666_304704_peg_1228

14. IMP cyclohydrolase, EC 3.5.4.10
   H2O + IMP ⇌ 5-Formamido-1-(5-phospho-D-ribosyl)imidazole-4-carboxamide  (cytosol)
   Genes: SEED_fig_6666666_304704_peg_1228

15. Dihydroorotic acid (menaquinone-8)
   (S)-Dihydroorotate + Menaquinone 8 → Menaquinol 8 + Orotate  (cytosol)
   Genes: SEED_fig_6666666_304704_peg_1664

16. Dihydoorotic acid dehydrogenase  irreversible, EC 1.3.99.11
   (S)-Dihydroorotate + O2 → Hydrogen peroxide + Orotate  (cytosol)
   Genes: SEED_fig_6666666_304704_peg_1333

17. Orotidine-5'-phosphate decarboxylase, EC 4.1.1.23
   H+ + Orotidine 5'-phosphate → CO2 + UMP  (cytosol)
   Genes: SEED_fig_6666666_304704_peg_2719

18. Phosphoribosylaminoimidazolesuccinocarboxamide synthase, EC 6.3.2.6
   5-amino-1-(5-phospho-D-ribosyl)imidazole-4-carboxylate + L-Aspartate + ATP → (S)-2-[5-Amino-1-(5-phospho-D-ribosyl)imidazole-4-carboxamido]succinate + ADP + H+ + Phosphate  (cytosol)
   Genes: SEED_fig_6666666_304704_peg_2605

19. Adenylosuccinate lyase, EC 4.3.2.2
   (S)-2-[5-Amino-1-(5-phospho-D-ribosyl)imidazole-4-carboxamido]succinate ⇌ 5-Amino-1-(5-Phospho-D-ribosyl)imidazole-4-carboxamide + Fumarate  (cytosol)
   Genes: SEED_fig_6666666_304704_peg_3023

20. Adenylsuccinate lyase, EC 4.3.2.2
   N6-(1,2-Dicarboxyethyl)-AMP ⇌ AMP + Fumarate  (cytosol)
   Genes: SEED_fig_6666666_304704_peg_3023

21. Adenylosuccinate synthase, EC 6.3.4.4
   L-Aspartate + GTP + IMP → N6-(1,2-Dicarboxyethyl)-AMP + GDP + 2 H+ + Phosphate  (cytosol)
   Genes: SEED_fig_6666666_304704_peg_1276

22. GMP reductase, EC 1.7.1.7
   GMP + 2 H+ + Nicotinamide adenine dinucleotide phosphate - reduced → IMP + Nicotinamide adenine dinucleotide phosphate + Ammonium  (cytosol)
   Genes: SEED_fig_6666666_304704_peg_2229

23. IMP dehydrogenase, EC 1.1.1.205
   H2O + IMP + Nicotinamide adenine dinucleotide → H+ + Nicotinamide adenine dinucleotide - reduced + Xanthosine 5'-phosphate  (cytosol)
   Genes: SEED_fig_6666666_304704_peg_176 or SEED_fig_6666666_304704_peg_287 or SEED_fig_6666666_304704_peg_3685

24. GMP synthase, EC 6.3.5.2
   ATP + Ammonium + Xanthosine 5'-phosphate → AMP + GMP + 2 H+ + Diphosphate  (cytosol)
   Genes: SEED_fig_6666666_304704_peg_2623

25. GMP synthase, EC 6.3.5.2
   ATP + L-Glutamine + H2O + Xanthosine 5'-phosphate → AMP + L-Glutamate + GMP + 2 H+ + Diphosphate  (cytosol)
   Genes: SEED_fig_6666666_304704_peg_177 or SEED_fig_6666666_304704_peg_2623